pentachlorophenol degradation in an organism or community that the file does not name
Subsystem of GCA_003697165.2 (dienerlab/2026_strain_course), a genome-scale metabolic model of an organism or community that the file does not name. It holds 28 reactions and 10 genes.

- H+ + NADH + Maleylacetate → NAD + 3-Oxoadipate in the cytosol. 3-oxoadipate:NAD+ oxidoreductase (EC 1.3.1.32), encoded by CP033092_2_1142 or CP033092_2_117 or CP033092_2_2327 or CP033092_2_2393 or CP033092_2_2416 or CP033092_2_3471.
- H+ + NADPH + Maleylacetate → NADP + 3-Oxoadipate in the cytosol. 3-oxoadipate:NADP+ oxidoreductase (EC 1.3.1.32), encoded by CP033092_2_1142 or CP033092_2_117 or CP033092_2_2327 or CP033092_2_2393 or CP033092_2_2416 or CP033092_2_3471.
- S-(2,2-Dichloro-1-hydroxy)ethyl glutathione → GSH + 2,2-Dichloroacetaldehyde in the cytosol. S-(2,2-dichloro-1-hydroxy)ethyl-glutathione 2,2-dichloroacetaldehyde-lyase (glutathione-forming) (EC 2.5.1.18), encoded by CP033092_2_1540 or CP033092_2_2249 or CP033092_2_3024.
- 2 GSH + Tetrachlorohydroquinone ⇌ H+ + Oxidized glutathione + Cl- + 2,3,6-Trichlorohydroquinone in the cytosol. rxn03702 (EC 1.8.5.7), encoded by CP033092_2_601.
- 2 GSH + 2,3,6-Trichlorohydroquinone ⇌ H+ + Oxidized glutathione + Cl- + 2,6-Dichlorohydroquinone in the cytosol. rxn03703 (EC 2.5.1.18), encoded by CP033092_2_1540 or CP033092_2_2249 or CP033092_2_3024.
- GSH + 2,2-Dichlorooxirane ⇌ H+ + Cl- + 2-(S-Glutathionyl)acetyl chloride in the cytosol. 1,1-dichloroethylene-epoxide:glutathione S-(chloroepoxyethyl)transferase [2-(S-glutathionyl)acetyl-chloride-forming] (EC 2.5.1.18), encoded by CP033092_2_1540 or CP033092_2_2249 or CP033092_2_3024.
- GSH + Chloroacetyl chloride ⇌ H+ + Cl- + S-(2-Chloroacetyl)glutathione in the cytosol. chloroacetyl-chloride:glutathione S-chloroacetyltransferase (EC 2.5.1.18), encoded by CP033092_2_1540 or CP033092_2_2249 or CP033092_2_3024.
- GSH + TCE ⇌ H+ + Cl- + DCVG in the cytosol. trichloroethene:glutathione S-(1,2-dichlorovinyl)transferase (EC 2.5.1.18), encoded by CP033092_2_1540 or CP033092_2_2249 or CP033092_2_3024.
- GSH + 2-(S-Glutathionyl)acetyl chloride ⇌ H+ + Cl- + 2-(S-Glutathionyl)acetyl glutathione in the cytosol. 2-(S-glutathionyl)acetyl-chloride:glutathione 2-(S-glutathionyl)acetyltransferase (EC 2.5.1.18), encoded by CP033092_2_1540 or CP033092_2_2249 or CP033092_2_3024.
- GSH + (1R,2S)-Naphthalene epoxide ⇌ (1R)-Hydroxy-(2R)-glutathionyl-1,2-dihydronaphthalene in the cytosol. (1R)-hydroxy-(2R)-glutathionyl-1,2-dihydronaphthalene glutathione-lyase (epoxide-forming) (EC 2.5.1.18), encoded by CP033092_2_1540 or CP033092_2_2249 or CP033092_2_3024.
- GSH + (1S,2R)-Naphthalene epoxide ⇌ (1R)-Glutathionyl-(2R)-hydroxy-1,2-dihydronaphthalene in the cytosol. (1R)-glutathionyl-(2R)-hydroxy-1,2-dihydronaphthalene glutathione-lyase (epoxide-forming) (EC 2.5.1.18), encoded by CP033092_2_1540 or CP033092_2_2249 or CP033092_2_3024.
- GSH + (1S,2R)-Naphthalene epoxide ⇌ (1S)-Hydroxy-(2S)-glutathionyl-1,2-dihydronaphthalene in the cytosol. (1S)-hydroxy-(2S)-glutathionyl-1,2-dihydronaphthalene glutathione-lyase (epoxide-forming) (EC 2.5.1.18), encoded by CP033092_2_1540 or CP033092_2_2249 or CP033092_2_3024.
- GSH + 1-Nitronaphthalene-7,8-oxide ⇌ 1-Nitro-7-hydroxy-8-glutathionyl-7,8-dihydronaphthalene in the cytosol. 1-nitro-7-hydroxy-8-glutathionyl-7,8-dihydronaphthalene glutathione-lyase (epoxide-forming) (EC 2.5.1.18), encoded by CP033092_2_1540 or CP033092_2_2249 or CP033092_2_3024.
- GSH + 1-Nitronaphthalene-7,8-oxide ⇌ 1-Nitro-7-glutathionyl-8-hydroxy-7,8-dihydronaphthalene in the cytosol. 1-nitro-7-glutathionyl-8-hydroxy-7,8-dihydronaphthalene glutathione-lyase (epoxide-forming) (EC 2.5.1.18), encoded by CP033092_2_1540 or CP033092_2_2249 or CP033092_2_3024.
- GSH + 1-Nitronaphthalene-5,6-oxide ⇌ 1-Nitro-5-hydroxy-6-glutathionyl-5,6-dihydronaphthalene in the cytosol. 1-nitro-5-hydroxy-6-glutathionyl-5,6-dihydronaphthalene glutathione-lyase (epoxide-forming) (EC 2.5.1.18), encoded by CP033092_2_1540 or CP033092_2_2249 or CP033092_2_3024.
- GSH + 1-Nitronaphthalene-5,6-oxide ⇌ 1-Nitro-5-glutathionyl-6-hydroxy-5,6-dihydronaphthalene in the cytosol. 1-nitro-5-glutathionyl-6-hydroxy-5,6-dihydronaphthalene glutathione-lyase (epoxide-forming) (EC 2.5.1.18), encoded by CP033092_2_1540 or CP033092_2_2249 or CP033092_2_3024.
- GSH + Bromobenzene-3,4-oxide ⇌ 3,4-Dihydro-3-hydroxy-4-S-glutathionyl bromobenzene in the cytosol. 3,4-dihydro-3-hydroxy-4-S-glutathionyl bromobenzene glutathione-lyase (epoxide-forming) (EC 2.5.1.18), encoded by CP033092_2_1540 or CP033092_2_2249 or CP033092_2_3024.
- GSH + Bromobenzene-2,3-oxide ⇌ 2,3-Dihydro-2-S-glutathionyl-3-hydroxy bromobenzene in the cytosol. 2,3-dihydro-2-S-glutathionyl-3-hydroxy bromobenzene glutathione-lyase (epoxide-forming) (EC 2.5.1.18), encoded by CP033092_2_1540 or CP033092_2_2249 or CP033092_2_3024.
- GSH + Benzo[a]pyrene-4,5-oxide ⇌ 4,5-Dihydro-4-hydroxy-5-S-glutathionyl-benzo[a]pyrene in the cytosol. 4,5-dihydro-4-hydroxy-5-S-glutathionyl-benzo[a]pyrene glutathione-lyase (epoxide-forming) (EC 2.5.1.18), encoded by CP033092_2_1540 or CP033092_2_2249 or CP033092_2_3024.
- GSH + Benzo[a]pyrene-7,8-diol ⇌ H2O + 7,8-Dihydro-7-hydroxy-8-S-glutathionyl-benzo[a]pyrene in the cytosol. 7,8-dihydro-7-hydroxy-8-S-glutathionyl-benzo[a]pyrene hydrolase (EC 2.5.1.18), encoded by CP033092_2_1540 or CP033092_2_2249 or CP033092_2_3024.
- GSH + Benzo[a]pyrene-cis-7,8-dihydrodiol ⇌ H2O + 7,8-Dihydro-7-hydroxy-8-S-glutathionyl-benzo[a]pyrene in the cytosol. 7,8-dihydro-7-hydroxy-8-S-glutathionyl-benzo[a]pyrene hydrolase (EC 2.5.1.18), encoded by CP033092_2_1540 or CP033092_2_2249 or CP033092_2_3024.
- GSH + 1,2-Dibromoethane ⇌ H+ + 2 HBr + Glutathione episulfonium ion in the cytosol. 1,2-dibromoethane:glutathione ethylenetransferase (episulfonium-forming) (EC 2.5.1.18), encoded by CP033092_2_1540 or CP033092_2_2249 or CP033092_2_3024.
- GSH + 2-Bromoacetaldehyde ⇌ H+ + HBr + S-(Formylmethyl)glutathione in the cytosol. 2-bromoacetaldehyde:glutathione S-(formylmethyl)transferase (EC 2.5.1.18), encoded by CP033092_2_1540 or CP033092_2_2249 or CP033092_2_3024.
- GSH + RX ⇌ H+ + HX + R-S-Glutathione in the cytosol. RX:glutathione R-transferase (EC 2.5.1.18), encoded by CP033092_2_1540 or CP033092_2_2249 or CP033092_2_3024.
- GSH + R-CN ⇌ H+ + HCN + R-S-Glutathione in the cytosol. R-nitrile:glutathione R-transferase (EC 2.5.1.18), encoded by CP033092_2_1540 or CP033092_2_2249 or CP033092_2_3024.
- GSH + Aldophosphamide → H2O + 4-Glutathionyl cyclophosphamide in the cytosol. 4-glutathionyl cyclophosphamide hydrolase (EC 2.5.1.18), encoded by CP033092_2_1540 or CP033092_2_2249 or CP033092_2_3024.
- GSH + 2,3-Epoxyaflatoxin B1 ⇌ Aflatoxin B1exo-8,9-epoxide-GSH in the cytosol. glutathione-S-transferase (EC 2.5.1.18), encoded by CP033092_2_1540 or CP033092_2_2249 or CP033092_2_3024.
- H+ + NADH + 5-Methylmaleylacetate → NAD + 2-Methyl-3-oxoadipate in the cytosol. maleylacetate reductase (EC 1.3.1.32), encoded by CP033092_2_1142 or CP033092_2_117 or CP033092_2_2327 or CP033092_2_2393 or CP033092_2_2416 or CP033092_2_3471.

Genes: CP033092_2_1142, CP033092_2_117, CP033092_2_2327, CP033092_2_2393, CP033092_2_2416, CP033092_2_3471, CP033092_2_601, CP033092_2_1540, CP033092_2_2249, CP033092_2_3024